Starch and sucrose metabolism in Lactobacillus crispatus 214 1
Subsystem of AGORA2 Lactobacillus crispatus 214 1, a genome-scale metabolic model of Lactobacillus crispatus 214 1, version 2.01. It holds 17 reactions and 7 genes.
Reactions are grouped by the subsystem they have in other AGORA2 strains.

reaction | equation | compartment | EC | gene rule | PMID
1,4-beta-D-Glucan glucohydrolase | cellobiose + Water => 2 D-glucose | cytoplasm | 3.2.1.21 | HMPREF0891_RS09845 | -
beta-glucosidase (methyl-alpha-D-glucoside) | Water + alpha-Methyl-D-glucoside <=> D-glucose + methanol | cytoplasm | 3.2.1.21 | HMPREF0891_RS09845 | -
beta-glucosidase | Water + beta-Methylglucoside <=> D-glucose + methanol | cytoplasm | 3.2.1.21 | HMPREF0891_RS09845 | -
Maltose phosphorylase | Maltose + hydrogenphosphate <=> beta D-Glucose 1-phosphate + D-glucose | cytoplasm | 2.4.1.8 | HMPREF0891_RS03950 and HMPREF0891_RS03950 | -
alpha,alpha-Trehalose:orthophosphate beta-D-glucosyltransferase | hydrogenphosphate + Trehalose <=> beta D-Glucose 1-phosphate + D-glucose | cytoplasm | 2.4.1.64 | HMPREF0891_RS03950 and HMPREF0891_RS03950 | -
Maltodextrin glucosidase (dextrin) | Dextrin + 5 Water => 6 D-glucose | cytoplasm | 3.2.1.20 | HMPREF0891_RS03960 | -
beta-fructofuranosidase | Water + Sucrose 6-phosphate => D-Fructose + D-Glucose 6-phosphate | cytoplasm | 3.2.1.26 | - | -
Isomaltose 6-alpha-D-glucanohydrolase | Water + Isomaltose, Brachiose => 2 D-glucose | cytoplasm | 3.2.1.10 | HMPREF0891_RS03960 | -
maltose-6-phosphate hydrolase | Water + Maltose 6-phosphate => D-Glucose 6-phosphate + D-glucose | cytoplasm | 3.2.1.122 | HMPREF0891_RS07420 | -
Maltodextrin glucosidase (maltoheptaose) | Water + maltoheptaose => D-glucose + Maltohexaose | cytoplasm | 3.2.1.1 | HMPREF0891_RS03960 | -
Maltodextrin glucosidase (maltohexaose) | Water + Maltohexaose => D-glucose + maltopentaose | cytoplasm | 3.2.1.1 | HMPREF0891_RS03960 | -
Maltodextrin glucosidase (maltopentaose) | Water + maltopentaose => D-glucose + Maltotetraose | cytoplasm | 3.2.1.1 | HMPREF0891_RS03960 | -
Maltodextrin glucosidase (maltotetraose) | Water + Maltotetraose => D-glucose + maltotriose | cytoplasm | 3.2.1.1 | HMPREF0891_RS03960 | -
Maltodextrin Glucosidase (Maltotriose) | Water + maltotriose => D-glucose + Maltose | cytoplasm | 3.2.1.20 | HMPREF0891_RS03960 | -
Alpha-Glucosidase | Water + Maltose => 2 D-glucose | cytoplasm | 3.2.1.20 | HMPREF0891_RS03960 or HMPREF0891_RS00415 | -
maltose O-acetyltransferase | Acetyl-CoA + Maltose <=> Acetyl-maltose + Coenzyme A | cytoplasm | 2.3.1.79 | HMPREF0891_RS04855 | -
trehalose-6-phosphate hydrolase | Water + alpha,alpha-Trehalose 6-phosphate => D-Glucose 6-phosphate + D-glucose | cytoplasm | 3.2.1.93 | HMPREF0891_RS05465 | -